Pathway: Biosynthesis of secondary metabolites - Corynebacterium ureicelerivorans (part 1 of 2)
KEGG pathway cuv01110
Organism: Corynebacterium ureicelerivorans (Prokaryotes > Bacteria > Actinomycetota > Corynebacterium)
Genes are placed on KEGG's reference pathway by orthology. The organism may not use every step.
Class: Pathway map

Valine/isoleucine biosynthesis, pyruvate => valine / 2-oxobutanoate => isoleucine (module M00019, complete in this genome):
(1) Pyruvate <=> (S)-2-Acetolactate. (S)-2-Acetolactate + CO2 <=> 2 Pyruvate (R00226, EC 2.2.1.6). Catalysed by acetolactate synthase I/II/III large subunit: CUREI_05320; acetolactate synthase I/III small subunit: CUREI_05325.
(2) (S)-2-Acetolactate <=> 3-Hydroxy-3-methyl-2-oxobutanoic acid (R05071, EC 1.1.1.86). Catalysed by ketol-acid reductoisomerase: CUREI_05330.
(3) 3-Hydroxy-3-methyl-2-oxobutanoic acid <=> (R)-2,3-Dihydroxy-3-methylbutanoate. (R)-2,3-Dihydroxy-3-methylbutanoate + NADP+ <=> 3-Hydroxy-3-methyl-2-oxobutanoic acid + NADPH + H+ (R04440, EC 1.1.1.86). Catalysed by ketol-acid reductoisomerase: CUREI_05330.
Alternative to steps 2-3: (S)-2-Acetolactate => (R)-2,3-Dihydroxy-3-methylbutanoate. (R)-2,3-Dihydroxy-3-methylbutanoate + NADP+ <=> (S)-2-Acetolactate + NADPH + H+ (R04439, EC 1.1.1.86). Catalysed by ketol-acid reductoisomerase: CUREI_05330.
(4) (R)-2,3-Dihydroxy-3-methylbutanoate <=> 3-Methyl-2-oxobutanoic acid. (R)-2,3-Dihydroxy-3-methylbutanoate <=> 3-Methyl-2-oxobutanoic acid + H2O (R04441, EC 4.2.1.9). Catalysed by dihydroxy-acid dehydratase: CUREI_05310.
(5) 3-Methyl-2-oxobutanoic acid <=> L-Valine. L-Valine + 2-Oxoglutarate <=> 3-Methyl-2-oxobutanoic acid + L-Glutamate (R01214, EC 2.6.1.42). Catalysed by branched-chain amino acid aminotransferase: CUREI_08090.
(6) New starting compound: 2-Oxobutanoate <=> (S)-2-Aceto-2-hydroxybutanoate. Pyruvate + 2-Oxobutanoate <=> (S)-2-Aceto-2-hydroxybutanoate + CO2 (R08648, EC 2.2.1.6). Catalysed by acetolactate synthase I/II/III large subunit: CUREI_05320; acetolactate synthase I/III small subunit: CUREI_05325.
(7) (S)-2-Aceto-2-hydroxybutanoate <=> (R)-3-Hydroxy-3-methyl-2-oxopentanoate (R05069, EC 1.1.1.86). Catalysed by ketol-acid reductoisomerase: CUREI_05330.
(8) (R)-3-Hydroxy-3-methyl-2-oxopentanoate <=> (R)-2,3-Dihydroxy-3-methylpentanoate. (R)-2,3-Dihydroxy-3-methylpentanoate + NADP+ <=> (R)-3-Hydroxy-3-methyl-2-oxopentanoate + NADPH + H+ (R05068, EC 1.1.1.86). Catalysed by ketol-acid reductoisomerase: CUREI_05330.
(9) (R)-2,3-Dihydroxy-3-methylpentanoate <=> (S)-3-Methyl-2-oxopentanoic acid. (R)-2,3-Dihydroxy-3-methylpentanoate <=> (S)-3-Methyl-2-oxopentanoic acid + H2O (R05070, EC 4.2.1.9). Catalysed by dihydroxy-acid dehydratase: CUREI_05310.
(10) (S)-3-Methyl-2-oxopentanoic acid <=> L-Isoleucine. L-Isoleucine + 2-Oxoglutarate <=> (S)-3-Methyl-2-oxopentanoic acid + L-Glutamate (R02199, EC 2.6.1.42). Catalysed by branched-chain amino acid aminotransferase: CUREI_08090.

Tryptophan biosynthesis, chorismate => tryptophan (module M00023, complete in this genome):
(1) Chorismate <=> Anthranilate. Chorismate + Ammonia <=> Anthranilate + Pyruvate + H2O (R00985, EC 4.1.3.27). Catalysed by anthranilate synthase component I: CUREI_11280; anthranilate synthase component II: CUREI_11285. Alternatively: Chorismate + L-Glutamine <=> Anthranilate + Pyruvate + L-Glutamate (R00986, EC 4.1.3.27). Catalysed by anthranilate synthase component I: CUREI_11280; anthranilate synthase component II: CUREI_11285.
(2) Anthranilate <=> N-(5-Phospho-D-ribosyl)anthranilate. N-(5-Phospho-D-ribosyl)anthranilate + Diphosphate <=> Anthranilate + 5-Phospho-alpha-D-ribose 1-diphosphate (R01073, EC 2.4.2.18). Catalysed by anthranilate phosphoribosyltransferase: CUREI_11290.
(3) N-(5-Phospho-D-ribosyl)anthranilate <=> 1-(2-Carboxyphenylamino)-1-deoxy-D-ribulose 5-phosphate (R03509, EC 5.3.1.24). Catalysed by indole-3-glycerol phosphate synthase / phosphoribosylanthranilate isomerase: CUREI_11295.
(4) 1-(2-Carboxyphenylamino)-1-deoxy-D-ribulose 5-phosphate <=> Indoleglycerol phosphate. 1-(2-Carboxyphenylamino)-1-deoxy-D-ribulose 5-phosphate <=> Indoleglycerol phosphate + CO2 + H2O (R03508, EC 4.1.1.48). Catalysed by indole-3-glycerol phosphate synthase: CUREI_07700; indole-3-glycerol phosphate synthase / phosphoribosylanthranilate isomerase: CUREI_11295.
(5) Indoleglycerol phosphate <=> L-Tryptophan. L-Serine + Indoleglycerol phosphate <=> L-Tryptophan + D-Glyceraldehyde 3-phosphate + H2O (R02722, EC 4.2.1.20). Catalysed by tryptophan synthase alpha chain: CUREI_11305; tryptophan synthase beta chain: CUREI_11300.

Threonine biosynthesis, aspartate => homoserine => threonine (module M00018, complete in this genome):
(1) L-Aspartate <=> 4-Phospho-L-aspartate. ATP + L-Aspartate <=> ADP + 4-Phospho-L-aspartate (R00480, EC 2.7.2.4). Catalysed by aspartate kinase: CUREI_00620.
(2) 4-Phospho-L-aspartate <=> L-Aspartate 4-semialdehyde. L-Aspartate 4-semialdehyde + Orthophosphate + NADP+ <=> 4-Phospho-L-aspartate + NADPH + H+ (R02291, EC 1.2.1.11). Catalysed by aspartate-semialdehyde dehydrogenase: CUREI_00625.
(3) L-Aspartate 4-semialdehyde <=> L-Homoserine. L-Homoserine + NAD+ <=> L-Aspartate 4-semialdehyde + NADH + H+ (R01773, EC 1.1.1.3). Catalysed by homoserine dehydrogenase: CUREI_04995. Alternatively: L-Homoserine + NADP+ <=> L-Aspartate 4-semialdehyde + NADPH + H+ (R01775, EC 1.1.1.3). Catalysed by homoserine dehydrogenase: CUREI_04995.
(4) L-Homoserine <=> O-Phospho-L-homoserine. ATP + L-Homoserine <=> ADP + O-Phospho-L-homoserine (R01771, EC 2.7.1.39). Catalysed by homoserine kinase: CUREI_05000.
(5) O-Phospho-L-homoserine <=> L-Threonine. O-Phospho-L-homoserine + H2O <=> L-Threonine + Orthophosphate (R01466, EC 4.2.3.1). Catalysed by threonine synthase: CUREI_08190.

Leucine biosynthesis, 2-oxoisovalerate => 2-oxoisocaproate (module M00432, complete in this genome):
(1) 3-Methyl-2-oxobutanoic acid + Acetyl-CoA <=> alpha-Isopropylmalate. alpha-Isopropylmalate + CoA <=> Acetyl-CoA + 3-Methyl-2-oxobutanoic acid + H2O (R01213, EC 2.3.3.13). Catalysed by 2-isopropylmalate synthase: CUREI_00610.
(2) alpha-Isopropylmalate <=> (2R,3S)-3-Isopropylmalate. alpha-Isopropylmalate <=> 2-Isopropylmaleate + H2O (R03968, EC 4.2.1.33). Catalysed by 3-isopropylmalate/(R)-2-methylmalate dehydratase large subunit: CUREI_05470; 3-isopropylmalate/(R)-2-methylmalate dehydratase small subunit: CUREI_05475. Then: (2R,3S)-3-Isopropylmalate <=> 2-Isopropylmaleate + H2O (R04001, EC 4.2.1.33). Catalysed by 3-isopropylmalate/(R)-2-methylmalate dehydratase large subunit: CUREI_05470; 3-isopropylmalate/(R)-2-methylmalate dehydratase small subunit: CUREI_05475.
(3) (2R,3S)-3-Isopropylmalate => 4-Methyl-2-oxopentanoate. (2R,3S)-3-Isopropylmalate + NAD+ <=> (2S)-2-Isopropyl-3-oxosuccinate + NADH + H+ (R04426, EC 1.1.1.85). Catalysed by 3-isopropylmalate dehydrogenase: CUREI_05360. Then: 4-Methyl-2-oxopentanoate + CO2 <=> (2S)-2-Isopropyl-3-oxosuccinate (R01652). Non-enzymatic.

dTDP-L-Rha biosynthesis, Glc-1P => dTDP-L-Rha (module M00793, complete in this genome):
(1) D-Glucose 1-phosphate <=> dTDP-glucose. dTTP + D-Glucose 1-phosphate <=> Diphosphate + dTDP-glucose (R02328, EC 2.7.7.24). Catalysed by glucose-1-phosphate thymidylyltransferase: CUREI_00875.
(2) dTDP-glucose <=> dTDP-4-oxo-6-deoxy-D-glucose. dTDP-glucose <=> dTDP-4-oxo-6-deoxy-D-glucose + H2O (R06513, EC 4.2.1.46). Catalysed by dTDP-glucose 4,6-dehydratase: CUREI_00890.
(3) dTDP-4-oxo-6-deoxy-D-glucose <=> dTDP-4-dehydro-beta-L-rhamnose (R06514, EC 5.1.3.13). Catalysed by dTDP-4-dehydrorhamnose 3,5-epimerase/reductase: CUREI_00885.
(4) dTDP-4-dehydro-beta-L-rhamnose <=> dTDP-L-rhamnose. dTDP-L-rhamnose + NADP+ <=> dTDP-4-dehydro-beta-L-rhamnose + NADPH + H+ (R02777, EC 1.1.1.133). Catalysed by dTDP-4-dehydrorhamnose 3,5-epimerase/reductase: CUREI_00885.

Cysteine biosynthesis, serine => cysteine (module M00021, complete in this genome):
(1) L-Serine <=> O-Acetyl-L-serine. L-Serine + Acetyl-CoA <=> O-Acetyl-L-serine + CoA (R00586, EC 2.3.1.30). Catalysed by serine O-acetyltransferase: CUREI_09345.
(2) O-Acetyl-L-serine + Hydrogen sulfide <=> L-Cysteine. O-Acetyl-L-serine + Hydrogen sulfide <=> L-Cysteine + Acetate (R00897, EC 2.5.1.47). Catalysed by cysteine synthase: CUREI_09340.

Heme biosynthesis, plants and bacteria, glutamate => heme (module M00121, partly present):
(1) L-Glutamate <=> L-Glutamyl-tRNA(Glu). tRNA(Glu) + L-Glutamate + ATP <=> L-Glutamyl-tRNA(Glu) + Diphosphate + AMP (R05578, EC 6.1.1.17). Catalysed by glutamyl-tRNA synthetase: CUREI_00545, CUREI_05385.
(2) L-Glutamyl-tRNA(Glu) <=> (S)-4-Amino-5-oxopentanoate. L-Glutamyl-tRNA(Glu) + NADPH + H+ <=> (S)-4-Amino-5-oxopentanoate + tRNA(Glu) + NADP+ (R04109, EC 1.2.1.70). Catalysed by glutamyl-tRNA reductase: CUREI_01075.
(3) (S)-4-Amino-5-oxopentanoate <=> 5-Aminolevulinate. 5-Aminolevulinate <=> (S)-4-Amino-5-oxopentanoate (R02272, EC 5.4.3.8). Catalysed by glutamate-1-semialdehyde 2,1-aminomutase: CUREI_01140.
(4) 5-Aminolevulinate <=> Porphobilinogen. 2 5-Aminolevulinate <=> Porphobilinogen + 2 H2O (R00036, EC 4.2.1.24). Catalysed by porphobilinogen synthase: CUREI_01090.
(5) Porphobilinogen <=> Hydroxymethylbilane. 4 Porphobilinogen + H2O <=> Hydroxymethylbilane + 4 Ammonia (R00084, EC 2.5.1.61). Catalysed by hydroxymethylbilane synthase: CUREI_01080.
(6) Hydroxymethylbilane <=> Uroporphyrinogen III. Hydroxymethylbilane <=> Uroporphyrinogen III + H2O (R03165, EC 4.2.1.75). Catalysed by uroporphyrinogen III methyltransferase / synthase: CUREI_01085.
(7) Uroporphyrinogen III <=> Coproporphyrinogen III. Uroporphyrinogen III <=> Coproporphyrinogen III + 4 CO2 (R03197, EC 4.1.1.37). Catalysed by uroporphyrinogen decarboxylase: CUREI_01110.
(8) Coproporphyrinogen III <=> Protoporphyrinogen IX. Reaction R03220 or R06895. No gene is listed for this step.
(9) Protoporphyrinogen IX <=> Protoporphyrin. Protoporphyrinogen IX + 3 Oxygen <=> Protoporphyrin + 3 Hydrogen peroxide (R03222, EC 1.3.3.4). Catalysed by protoporphyrinogen/coproporphyrinogen III oxidase: CUREI_01115.
(10) Protoporphyrin <=> Heme. Protoporphyrin + Fe2+ <=> Heme + 2 H+ (R00310, EC 4.98.1.1). Catalysed by protoporphyrin/coproporphyrin ferrochelatase: CUREI_06270.

Riboflavin biosynthesis, plants and bacteria, GTP => riboflavin/FMN/FAD (module M00125, partly present):
(1) GTP <=> 2,5-Diamino-6-(5-phospho-D-ribosylamino)pyrimidin-4(3H)-one. GTP + 4 H2O <=> Formate + 2,5-Diamino-6-(5-phospho-D-ribosylamino)pyrimidin-4(3H)-one + 2 Orthophosphate (R00425, EC 3.5.4.25). Catalysed by 3,4-dihydroxy 2-butanone 4-phosphate synthase / GTP cyclohydrolase II: CUREI_06480.
(2) 2,5-Diamino-6-(5-phospho-D-ribosylamino)pyrimidin-4(3H)-one <=> 5-Amino-6-(5'-phosphoribosylamino)uracil. 2,5-Diamino-6-(5-phospho-D-ribosylamino)pyrimidin-4(3H)-one + H2O <=> 5-Amino-6-(5'-phosphoribosylamino)uracil + Ammonia (R03459, EC 3.5.4.26). Catalysed by diaminohydroxyphosphoribosylaminopyrimidine deaminase / 5-amino-6-(5-phosphoribosylamino)uracil reductase: CUREI_06490.
(3) 5-Amino-6-(5'-phosphoribosylamino)uracil <=> 5-Amino-6-(5'-phospho-D-ribitylamino)uracil. 5-Amino-6-(5'-phospho-D-ribitylamino)uracil + NADP+ <=> 5-Amino-6-(5'-phosphoribosylamino)uracil + NADPH + H+ (R03458, EC 1.1.1.193). Catalysed by diaminohydroxyphosphoribosylaminopyrimidine deaminase / 5-amino-6-(5-phosphoribosylamino)uracil reductase: CUREI_06490.
(4) 5-Amino-6-(5'-phospho-D-ribitylamino)uracil <=> 5-Amino-6-(1-D-ribitylamino)uracil. Reaction R07280. No gene is listed for this step.
(5) New starting compound: D-Ribulose 5-phosphate <=> L-3,4-Dihydroxybutan-2-one 4-phosphate. D-Ribulose 5-phosphate <=> L-3,4-Dihydroxybutan-2-one 4-phosphate + Formate (R07281, EC 4.1.99.12). Catalysed by 3,4-dihydroxy 2-butanone 4-phosphate synthase / GTP cyclohydrolase II: CUREI_06480.
(6) 5-Amino-6-(1-D-ribitylamino)uracil + L-3,4-Dihydroxybutan-2-one 4-phosphate <=> 6,7-Dimethyl-8-(D-ribityl)lumazine. 5-Amino-6-(1-D-ribitylamino)uracil + L-3,4-Dihydroxybutan-2-one 4-phosphate <=> 6,7-Dimethyl-8-(D-ribityl)lumazine + 2 H2O + Orthophosphate (R04457, EC 2.5.1.78). Catalysed by 6,7-dimethyl-8-ribityllumazine synthase: CUREI_06475.
(7) 6,7-Dimethyl-8-(D-ribityl)lumazine <=> Riboflavin. 2 6,7-Dimethyl-8-(D-ribityl)lumazine <=> Riboflavin + 5-Amino-6-(1-D-ribitylamino)uracil (R00066, EC 2.5.1.9). Catalysed by riboflavin synthase: CUREI_06485.
(8) Riboflavin <=> FMN. ATP + Riboflavin <=> ADP + FMN (R00549, EC 2.7.1.26). Catalysed by riboflavin kinase / FMN adenylyltransferase: CUREI_07310.
(9) FMN <=> FAD. ATP + FMN <=> Diphosphate + FAD (R00161, EC 2.7.7.2). Catalysed by riboflavin kinase / FMN adenylyltransferase: CUREI_07310.

C5 isoprenoid biosynthesis, non-mevalonate pathway (module M00096, partly present):
(1) D-Glyceraldehyde 3-phosphate + Pyruvate <=> 1-Deoxy-D-xylulose 5-phosphate. Pyruvate + D-Glyceraldehyde 3-phosphate <=> 1-Deoxy-D-xylulose 5-phosphate + CO2 (R05636, EC 2.2.1.7). Catalysed by 1-deoxy-D-xylulose-5-phosphate synthase: CUREI_06935.
(2) 1-Deoxy-D-xylulose 5-phosphate <=> 2-C-Methyl-D-erythritol 4-phosphate. 2-C-Methyl-D-erythritol 4-phosphate + NADP+ <=> 1-Deoxy-D-xylulose 5-phosphate + NADPH + H+ (R05688, EC 1.1.1.267). Catalysed by 1-deoxy-D-xylulose-5-phosphate reductoisomerase: CUREI_07465.
(3) 2-C-Methyl-D-erythritol 4-phosphate <=> 4-(Cytidine 5'-diphospho)-2-C-methyl-D-erythritol. 2-C-Methyl-D-erythritol 4-phosphate + CTP <=> 4-(Cytidine 5'-diphospho)-2-C-methyl-D-erythritol + Diphosphate (R05633, EC 2.7.7.60). Catalysed by 2-C-methyl-D-erythritol 4-phosphate cytidylyltransferase: CUREI_09695.
(4) 4-(Cytidine 5'-diphospho)-2-C-methyl-D-erythritol <=> 2-Phospho-4-(cytidine 5'-diphospho)-2-C-methyl-D-erythritol. 4-(Cytidine 5'-diphospho)-2-C-methyl-D-erythritol + ATP <=> 2-Phospho-4-(cytidine 5'-diphospho)-2-C-methyl-D-erythritol + ADP (R05634, EC 2.7.1.148). Catalysed by 4-diphosphocytidyl-2-C-methyl-D-erythritol kinase: CUREI_03855.
(5) 2-Phospho-4-(cytidine 5'-diphospho)-2-C-methyl-D-erythritol <=> 2-C-Methyl-D-erythritol 2,4-cyclodiphosphate. 2-Phospho-4-(cytidine 5'-diphospho)-2-C-methyl-D-erythritol <=> 2-C-Methyl-D-erythritol 2,4-cyclodiphosphate + CMP (R05637, EC 4.6.1.12). Catalysed by 2-C-methyl-D-erythritol 2,4-cyclodiphosphate synthase: CUREI_09685.
(6) 2-C-Methyl-D-erythritol 2,4-cyclodiphosphate <=> 1-Hydroxy-2-methyl-2-butenyl 4-diphosphate. 2-C-Methyl-D-erythritol 2,4-cyclodiphosphate + 2 Reduced ferredoxin <=> 1-Hydroxy-2-methyl-2-butenyl 4-diphosphate + H2O + 2 Oxidized ferredoxin (R08689, EC 1.17.7.1). Catalysed by (E)-4-hydroxy-3-methylbut-2-enyl-diphosphate synthase: CUREI_07455. Alternatively: 1-Hydroxy-2-methyl-2-butenyl 4-diphosphate + H2O + Oxidized flavodoxin <=> 2-C-Methyl-D-erythritol 2,4-cyclodiphosphate + Reduced flavodoxin (R10859, EC 1.17.7.3). Catalysed by (E)-4-hydroxy-3-methylbut-2-enyl-diphosphate synthase: CUREI_07455.
(7) 1-Hydroxy-2-methyl-2-butenyl 4-diphosphate <=> Isopentenyl diphosphate. 1-Hydroxy-2-methyl-2-butenyl 4-diphosphate + 2 Reduced ferredoxin + 2 H+ <=> Isopentenyl diphosphate + 2 Oxidized ferredoxin + H2O (R05884, EC 1.17.7.4). Catalysed by 4-hydroxy-3-methylbut-2-en-1-yl diphosphate reductase: CUREI_04275.
(8) Isopentenyl diphosphate <=> Dimethylallyl diphosphate. Reaction R01123. No gene is listed for this step.

Lysine biosynthesis, DAP aminotransferase pathway, aspartate => lysine (module M00527, partly present):
(1) L-Aspartate <=> 4-Phospho-L-aspartate. Reaction R00480 (CUREI_00620), as in step 1 of module M00018.
(2) 4-Phospho-L-aspartate <=> L-Aspartate 4-semialdehyde. Reaction R02291 (CUREI_00625), as in step 2 of module M00018.
(3) L-Aspartate 4-semialdehyde <=> (2S,4S)-4-Hydroxy-2,3,4,5-tetrahydrodipicolinate. L-Aspartate 4-semialdehyde + Pyruvate <=> (2S,4S)-4-Hydroxy-2,3,4,5-tetrahydrodipicolinate + H2O (R10147, EC 4.3.3.7). Catalysed by 4-hydroxy-tetrahydrodipicolinate synthase: CUREI_07235.
(4) (2S,4S)-4-Hydroxy-2,3,4,5-tetrahydrodipicolinate <=> 2,3,4,5-Tetrahydrodipicolinate. 2,3,4,5-Tetrahydrodipicolinate + NAD+ + H2O <=> (2S,4S)-4-Hydroxy-2,3,4,5-tetrahydrodipicolinate + NADH + H+ (R04198, EC 1.17.1.8). Catalysed by 4-hydroxy-tetrahydrodipicolinate reductase: CUREI_07245. Alternatively: 2,3,4,5-Tetrahydrodipicolinate + NADP+ + H2O <=> (2S,4S)-4-Hydroxy-2,3,4,5-tetrahydrodipicolinate + NADPH + H+ (R04199, EC 1.17.1.8). Catalysed by 4-hydroxy-tetrahydrodipicolinate reductase: CUREI_07245.
(5) 2,3,4,5-Tetrahydrodipicolinate <=> LL-2,6-Diaminoheptanedioate. Reaction R07613. No gene is listed for this step.
(6) LL-2,6-Diaminoheptanedioate <=> meso-2,6-Diaminoheptanedioate (R02735, EC 5.1.1.7). Catalysed by diaminopimelate epimerase: CUREI_07115.
(7) meso-2,6-Diaminoheptanedioate <=> L-Lysine. meso-2,6-Diaminoheptanedioate <=> L-Lysine + CO2 (R00451, EC 4.1.1.20). Catalysed by diaminopimelate decarboxylase: CUREI_04990, CUREI_05460.

Menaquinone biosynthesis, chorismate (+ polyprenyl-PP) => menaquinol (module M00116, partly present):
(1) Chorismate <=> Isochorismate (R01717, EC 5.4.4.2). Catalysed by isochorismate synthase: CUREI_05375.
(2) Isochorismate <=> 2-Succinyl-5-enolpyruvyl-6-hydroxy-3-cyclohexene-1-carboxylate. Isochorismate + 2-Oxoglutarate <=> 2-Succinyl-5-enolpyruvyl-6-hydroxy-3-cyclohexene-1-carboxylate + CO2 (R08165, EC 2.2.1.9). Catalysed by 2-succinyl-5-enolpyruvyl-6-hydroxy-3-cyclohexene-1-carboxylate synthase: CUREI_01380.
(3) 2-Succinyl-5-enolpyruvyl-6-hydroxy-3-cyclohexene-1-carboxylate <=> (1R,6R)-6-Hydroxy-2-succinylcyclohexa-2,4-diene-1-carboxylate. Reaction R08166. No gene is listed for this step.
(4) (1R,6R)-6-Hydroxy-2-succinylcyclohexa-2,4-diene-1-carboxylate <=> 2-Succinylbenzoate. 2-Succinylbenzoate + H2O <=> (1R,6R)-6-Hydroxy-2-succinylcyclohexa-2,4-diene-1-carboxylate (R04031, EC 4.2.1.113). Catalysed by o-succinylbenzoate synthase: CUREI_01330.
(5) 2-Succinylbenzoate <=> 2-Succinylbenzoyl-CoA. ATP + 2-Succinylbenzoate + CoA <=> AMP + Diphosphate + 2-Succinylbenzoyl-CoA (R04030, EC 6.2.1.26). Catalysed by o-succinylbenzoate---CoA ligase: CUREI_01275.
(6) 2-Succinylbenzoyl-CoA <=> 1,4-Dihydroxy-2-naphthoyl-CoA. 2-Succinylbenzoyl-CoA <=> 1,4-Dihydroxy-2-naphthoyl-CoA + H2O (R07263, EC 4.1.3.36). Catalysed by naphthoate synthase: CUREI_01320.
(7) 1,4-Dihydroxy-2-naphthoyl-CoA <=> 1,4-Dihydroxy-2-naphthoate. Reaction R07262. No gene is listed for this step.
(8) 1,4-Dihydroxy-2-naphthoate + all-trans-Polyprenyl diphosphate <=> Demethylmenaquinol. all-trans-Polyprenyl diphosphate + 1,4-Dihydroxy-2-naphthoate <=> Demethylmenaquinol + Diphosphate + CO2 (R10757, EC 2.5.1.74). Catalysed by 1,4-dihydroxy-2-naphthoate polyprenyltransferase: CUREI_01210.
(9) Demethylmenaquinol <=> Menaquinol. Demethylmenaquinol + S-Adenosyl-L-methionine <=> Menaquinol + S-Adenosyl-L-homocysteine (R09736, EC 2.1.1.163). Catalysed by demethylmenaquinone methyltransferase / 2-methoxy-6-polyprenyl-1,4-benzoquinol methylase: CUREI_01420.

Shikimate pathway, phosphoenolpyruvate + erythrose-4P => chorismate (module M00022, partly present):
(1) Phosphoenolpyruvate + D-Erythrose 4-phosphate <=> 2-Dehydro-3-deoxy-D-arabino-heptonate 7-phosphate. Phosphoenolpyruvate + D-Erythrose 4-phosphate + H2O <=> 2-Dehydro-3-deoxy-D-arabino-heptonate 7-phosphate + Orthophosphate (R01826, EC 2.5.1.54). Catalysed by 3-deoxy-7-phosphoheptulonate synthase: CUREI_07990.
(2) 2-Dehydro-3-deoxy-D-arabino-heptonate 7-phosphate <=> 3-Dehydroquinate. 2-Dehydro-3-deoxy-D-arabino-heptonate 7-phosphate <=> 3-Dehydroquinate + Orthophosphate (R03083, EC 4.2.3.4). Catalysed by 3-dehydroquinate synthase: CUREI_06630.
(3) 3-Dehydroquinate <=> 3-Dehydroshikimate. 3-Dehydroquinate <=> 3-Dehydroshikimate + H2O (R03084, EC 4.2.1.10). Catalysed by 3-dehydroquinate dehydratase II: CUREI_06625.
(4) 3-Dehydroshikimate <=> Shikimate. Reaction R02413. No gene is listed for this step.
(5) Shikimate <=> Shikimate 3-phosphate. ATP + Shikimate <=> ADP + Shikimate 3-phosphate (R02412, EC 2.7.1.71). Catalysed by shikimate kinase: CUREI_06635.
(6) Shikimate 3-phosphate <=> 5-O-(1-Carboxyvinyl)-3-phosphoshikimate. Phosphoenolpyruvate + Shikimate 3-phosphate <=> Orthophosphate + 5-O-(1-Carboxyvinyl)-3-phosphoshikimate (R03460, EC 2.5.1.19). Catalysed by 3-phosphoshikimate 1-carboxyvinyltransferase: CUREI_02485.
(7) 5-O-(1-Carboxyvinyl)-3-phosphoshikimate <=> Chorismate. 5-O-(1-Carboxyvinyl)-3-phosphoshikimate <=> Chorismate + Orthophosphate (R01714, EC 4.2.3.5). Catalysed by chorismate synthase: CUREI_06640.

Ornithine-ammonia cycle (module M00978, partly present):
(1) Ammonia <=> L-Glutamine. ATP + L-Glutamate + Ammonia <=> ADP + Orthophosphate + L-Glutamine (R00253, EC 6.3.1.2). Catalysed by glutamine synthetase: CUREI_08155, CUREI_08205.
(2) L-Glutamine <=> Carbamoyl phosphate. 2 ATP + L-Glutamine + HCO3- + H2O <=> 2 ADP + Orthophosphate + L-Glutamate + Carbamoyl phosphate (R00575, EC 6.3.5.5). Catalysed by carbamoyl-phosphate synthase large subunit: carB (CUREI_06565); carbamoyl-phosphate synthase small subunit: CUREI_06570.
(3) Carbamoyl phosphate <=> L-Citrulline. Carbamoyl phosphate + L-Ornithine <=> Orthophosphate + L-Citrulline (R01398, EC 2.1.3.3). Catalysed by ornithine carbamoyltransferase: CUREI_05755.
(4) L-Citrulline <=> N-(L-Arginino)succinate. ATP + L-Citrulline + L-Aspartate <=> AMP + Diphosphate + N-(L-Arginino)succinate (R01954, EC 6.3.4.5). Catalysed by argininosuccinate synthase: CUREI_05765.
(5) N-(L-Arginino)succinate <=> L-Arginine. N-(L-Arginino)succinate <=> Fumarate + L-Arginine (R01086, EC 4.3.2.1). Catalysed by argininosuccinate lyase: CUREI_05770.
(6) L-Arginine <=> CO2 + Ammonia. Reaction R13308. No gene is listed for this step.

Glyoxylate cycle (module M00012, partly present):
(1) Acetyl-CoA + Oxaloacetate <=> Citrate. Citrate + CoA <=> Acetyl-CoA + H2O + Oxaloacetate (R00351, EC 2.3.3.1). Catalysed by citrate synthase: CUREI_03435.
(2) Citrate <=> cis-Aconitate. Citrate <=> cis-Aconitate + H2O (R01325, EC 4.2.1.3). Catalysed by aconitate hydratase A / 2-methylisocitrate dehydratase: acnA (CUREI_06285).
(3) cis-Aconitate <=> Isocitrate. Isocitrate <=> cis-Aconitate + H2O (R01900, EC 4.2.1.3). Catalysed by aconitate hydratase A / 2-methylisocitrate dehydratase: acnA.
(4) Isocitrate <=> Glyoxylate. Reaction R00479. No gene is listed for this step.
(5) Acetyl-CoA + Glyoxylate => (S)-Malate. Reaction R00472 or R00473 then R10612. No gene is listed for this step.
(6) (S)-Malate <=> Oxaloacetate. (S)-Malate + NAD+ <=> Oxaloacetate + NADH + H+ (R00342, EC 1.1.1.37). Catalysed by malate dehydrogenase: CUREI_08880.

Trehalose biosynthesis, D-glucose-1P => trehalose (module M00565, partly present):
(1) D-Glucose 1-phosphate <=> ADP-glucose. ATP + D-Glucose 1-phosphate <=> Diphosphate + ADP-glucose (R00948, EC 2.7.7.27). Catalysed by glucose-1-phosphate adenylyltransferase: CUREI_04740.
(2) ADP-glucose <=> Amylose. Reaction R02421. No gene is listed for this step.
(3) Amylose <=> Starch (R02110, EC 2.4.1.18). Catalysed by 1,4-alpha-glucan branching enzyme: CUREI_05110.
(4) Starch <=> Maltodextrin. Starch + n H2O <=> (n+1) Maltodextrin (R11261, EC 3.2.1.68). Catalysed by isoamylase: CUREI_07750.
(5) Maltodextrin <=> 1-alpha-D-[(1->4)-alpha-D-Glucosyl](n-1)-alpha-D-glucopyranoside (R01824, EC 5.4.99.15). Catalysed by (1->4)-alpha-D-glucan 1-alpha-D-glucosylmutase: CUREI_07765.
(6) 1-alpha-D-[(1->4)-alpha-D-Glucosyl](n-1)-alpha-D-glucopyranoside <=> alpha,alpha-Trehalose. Reaction R11256. No gene is listed for this step.

C10-C20 isoprenoid biosynthesis, bacteria (module M00364, partly present):
(1) Dimethylallyl diphosphate + Isopentenyl diphosphate <=> Geranyl diphosphate. Dimethylallyl diphosphate + Isopentenyl diphosphate <=> Diphosphate + Geranyl diphosphate (R01658, EC 2.5.1.1). Catalysed by geranylgeranyl diphosphate synthase, type I: CUREI_07970.
(2) Geranyl diphosphate + Isopentenyl diphosphate <=> trans,trans-Farnesyl diphosphate. Geranyl diphosphate + Isopentenyl diphosphate <=> Diphosphate + trans,trans-Farnesyl diphosphate (R02003, EC 2.5.1.10). Catalysed by geranylgeranyl diphosphate synthase, type I: CUREI_07970.
(3) trans,trans-Farnesyl diphosphate + Isopentenyl diphosphate <=> Geranylgeranyl diphosphate. trans,trans-Farnesyl diphosphate + Isopentenyl diphosphate <=> Diphosphate + Geranylgeranyl diphosphate (R02061, EC 2.5.1.29). Catalysed by geranylgeranyl diphosphate synthase, type I: CUREI_07970.

Further reactions:
Acetyl-CoA <=> Acetoacetyl-CoA. 2 Acetyl-CoA <=> CoA + Acetoacetyl-CoA (R00238, EC 2.3.1.9). Catalysed by acetyl-CoA C-acetyltransferase: CUREI_03295.
N-(5'-Phospho-D-1'-ribulosylformimino)-5-amino-1-(5''-phospho-D-ribosyl)-4-imidazolecarboxamide <=> D-erythro-1-(Imidazol-4-yl)glycerol 3-phosphate. N-(5'-Phospho-D-1'-ribulosylformimino)-5-amino-1-(5''-phospho-D-ribosyl)-4-imidazolecarboxamide + L-Glutamine <=> D-erythro-1-(Imidazol-4-yl)glycerol 3-phosphate + 1-(5'-Phosphoribosyl)-5-amino-4-imidazolecarboxamide + L-Glutamate (R04558, EC 4.3.2.10). Catalysed by imidazole glycerol-phosphate synthase subunit HisH: CUREI_07715.
3-(Imidazol-4-yl)-2-oxopropyl phosphate <=> L-Histidinol phosphate. L-Histidinol phosphate + 2-Oxoglutarate <=> 3-(Imidazol-4-yl)-2-oxopropyl phosphate + L-Glutamate (R03243, EC 2.6.1.9). Catalysed by histidinol-phosphate aminotransferase: CUREI_04055.
2-Phosphoglycolate <=> Glycolate. 2-Phosphoglycolate + H2O <=> Glycolate + Orthophosphate (R01334, EC 3.1.3.18). Catalysed by phosphoglycolate phosphatase: CUREI_08255.
Glycine <=> L-Serine. 5,10-Methylenetetrahydrofolate + Glycine + H2O <=> Tetrahydrofolate + L-Serine (R00945, EC 2.1.2.1). Catalysed by glycine hydroxymethyltransferase: CUREI_04205.
Glycine <=> Ammonia. Glycine + Tetrahydrofolate + NAD+ <=> 5,10-Methylenetetrahydrofolate + Ammonia + CO2 + NADH + H+ (R01221, EC 1.4.1.27). Catalysed by dihydrolipoyl dehydrogenase: CUREI_00915; glycine cleavage system T protein (aminomethyltransferase): CUREI_08120; glycine cleavage system H protein: CUREI_08125.
2-Methoxy-6-all-trans-polyprenyl-1,4-benzoquinol <=> 5-Methoxy-2-methyl-3-(all-trans-polyprenyl)benzene-1,4-diol. S-Adenosyl-L-methionine + 2-Methoxy-6-all-trans-polyprenyl-1,4-benzoquinol <=> S-Adenosyl-L-homocysteine + 5-Methoxy-2-methyl-3-(all-trans-polyprenyl)benzene-1,4-diol (R09737, EC 2.1.1.201). Catalysed by demethylmenaquinone methyltransferase / 2-methoxy-6-polyprenyl-1,4-benzoquinol methylase: CUREI_01420.
D-Fructose 6-phosphate <=> D-Mannose 6-phosphate. D-Mannose 6-phosphate <=> D-Fructose 6-phosphate (R00772, EC 5.3.1.8). Catalysed by mannose-6-phosphate isomerase: CUREI_02415.
D-Mannose 6-phosphate <=> D-Mannose 1-phosphate (R01818, EC 5.4.2.8). Catalysed by phosphomannomutase: manB (CUREI_02405).
D-Mannose 1-phosphate <=> GDP-mannose. GTP + D-Mannose 1-phosphate <=> Diphosphate + GDP-mannose (R00885, EC 2.7.7.13). Catalysed by mannose-1-phosphate guanylyltransferase: CUREI_02385.
Uroporphyrinogen III <=> Precorrin 2. 2 S-Adenosyl-L-methionine + Uroporphyrinogen III <=> 2 S-Adenosyl-L-homocysteine + Precorrin 2 (R03194, EC 2.1.1.107). Catalysed by uroporphyrinogen III methyltransferase / synthase: CUREI_01085.
Anthraniloyl-CoA <=> 2-Methylquinolin-4-ol. Anthraniloyl-CoA + 2 Malonyl-CoA <=> 2-Methylquinolin-4-ol + 3 CO2 + 3 CoA (R12049, EC 2.3.1.-). Catalysed by acyl carrier protein: CUREI_08300.
Indoleglycerol phosphate <=> Indole. Indoleglycerol phosphate <=> Indole + D-Glyceraldehyde 3-phosphate (R02340, EC 4.2.1.20). Catalysed by tryptophan synthase alpha chain: CUREI_11305; tryptophan synthase beta chain: CUREI_11300.
L-Methionine <=> S-Adenosyl-L-methionine. Orthophosphate + Diphosphate + S-Adenosyl-L-methionine <=> ATP + L-Methionine + H2O (R00177, EC 2.5.1.6). Catalysed by S-adenosylmethionine synthetase: CUREI_06535.
O-Phospho-L-serine <=> N-[(2S)-2-Amino-2-carboxyethyl]-L-glutamate. O-Phospho-L-serine + L-Glutamate <=> N-[(2S)-2-Amino-2-carboxyethyl]-L-glutamate + Orthophosphate (R11705, EC 2.5.1.140). Catalysed by N-(2-amino-2-carboxyethyl)-L-glutamate synthase: CUREI_05455.
(R)-Pantoate + beta-Alanine <=> Pantothenate. ATP + (R)-Pantoate + beta-Alanine <=> AMP + Diphosphate + Pantothenate (R02473, EC 6.3.2.1). Catalysed by pantoate--beta-alanine ligase: CUREI_09765, CUREI_10080.
Chorismate <=> Prephenate (R01715, EC 5.4.99.5). Catalysed by chorismate mutase: CUREI_03645.
Phenylpyruvate <=> L-Phenylalanine. L-Phenylalanine + 2-Oxoglutarate <=> Phenylpyruvate + L-Glutamate (R00694, EC 2.6.1.9). Catalysed by histidinol-phosphate aminotransferase: CUREI_04055.
Fe-coproporphyrin III <=> Heme. Fe-coproporphyrin III + 2 Hydrogen peroxide <=> Heme + 2 CO2 + 4 H2O (R11522, EC 1.3.98.5). Catalysed by hydrogen peroxide-dependent heme synthase: CUREI_06920.
trans,trans-Farnesyl diphosphate <=> di-trans,poly-cis-Undecaprenyl diphosphate. trans,trans-Farnesyl diphosphate + 8 Isopentenyl diphosphate <=> di-trans,poly-cis-Undecaprenyl diphosphate + 8 Diphosphate (R06447, EC 2.5.1.31). Catalysed by undecaprenyl diphosphate synthase: CUREI_08575.
